Pathway: Mannose type O-glycan biosynthesis - Bifidobacterium animalis subsp. lactis B420
KEGG pathway blw00515
Organism: Bifidobacterium animalis subsp. lactis B420 (Prokaryotes > Bacteria > Actinomycetota > Bifidobacterium)
Genes are placed on KEGG's reference pathway by orthology. The organism may not use every step.
Class: Metabolism > Glycan biosynthesis and metabolism

Reactions
* Dolichyl phosphate D-mannose + [Protein]-L-serine => (Man)1 (Ser/Thr)1. Dolichyl phosphate D-mannose + [Protein]-L-serine <=> Dolichyl phosphate + G13027 (R07620, EC 2.4.1.109). Catalysed by dolichyl-phosphate-mannose-protein mannosyltransferase: W7Y_1541.
